AGORA2 Bacteroides vulgatus ATCC 8482: Cell wall biosynthesis
Organism: Bacteroides vulgatus ATCC 8482
40 reactions and 21 genes.

- Acetyl-CoA + D-Glucosamine 1-phosphate => N-Acetyl-D-glucosamine 1-phosphate + CoA + H+ in the cytosol. glucosamine-1-phosphate N-acetyltransferase (EC 2.3.1.157), encoded by 435590.9.4073_5_4.peg.
- ATP + Ammonium + Undecaprenyl-diphospho-N-acetylmuramoyl-(N-acetylglucosamine)-L-alanyl-D-glutamyl-L-lysyl-D-alanyl-D-alanine => ADP + H+ + phosphate + Undecaprenyl-diphospho-N-acetylmuramoyl-(N-acetylglucosamine)-L-alanyl-D-glutaminyl-L-lysyl-D-alanyl-D-alanine in the cytosol. glutamine synthetase (uaaAgld) (EC 6.3.1.2), encoded by 435590.12.peg.3771.
- D-Glucosamine 1-phosphate <=> D-Glucosamine 6-phosphate in the cytosol. phosphoglucosamine mutase (EC 5.4.2.10), encoded by 435590.9.49_3.peg.
- Prenol-45n teichoic acid + 45 UDPglucose <=> 45 H+ + Prenol-45n teichoic acid-glucose substituted + 45 UDP in the cytosol. Polyglycerol-phosphate alpha-glucosyltransferase, encoded by 435590.12.peg.4236.
- Glycerol 3-phosphate + Stearoyl-CoA (n-C18:0CoA) => 1-octadecanoyl-sn-glycerol 3-phosphate + CoA in the cytosol. Stearoyl-glycerol-3-phosphate O-acyltransferase, no gene assigned.
- dTDP-4-dehydro-6-deoxy-alpha-D-glucose(2-) => dTDP-4-dehydro-6-deoxy-L-mannose(2-) in the cytosol. DTDP-4-Dehydrorhamnose 3, 5-Epimerase (EC 5.1.3.13), encoded by 435590.12.peg.4215 or 435590.12.peg.2562 or 435590.12.peg.4296.
- Myristoyllipoteichoic acid (n=24), linked, unsubstituted + 24 UDPglucose <=> 24 H+ + Myristoyllipoteichoic acid (n=24), linked, glucose substituted + 24 UDP in the cytosol. Myristoyl-lipoteichoic acid synthesis n=24 linked glucose substituted, encoded by 435590.12.peg.4236.
- Palmitoyllipoteichoic acid (n=24), linked, unsubstituted + 24 UDPglucose <=> 24 H+ + Palmitoyllipoteichoic acid (n=24), linked, glucose substituted + 24 UDP in the cytosol. Palmitoyl-lipoteichoic acid synthesis n=24 linked glucose substituted, encoded by 435590.12.peg.4236.
- Stearoyllipoteichoic acid (n=24), linked, unsubstituted + 24 UDPglucose <=> 24 H+ + Stearoyllipoteichoic acid (n=24), linked, glucose substituted + 24 UDP in the cytosol. Stearoyl-lipoteichoic acsd synthesis n=24 linked glucose substituted, encoded by 435590.12.peg.4236.
- Anteisopentadecanoyllipoteichoic acid (n=24), linked, unsubstituted + 24 UDPglucose <=> Anteisopentadecanoyllipoteichoic acid (n=24), linked, glucose substituted + 24 H+ + 24 UDP in the cytosol. Anteisopentadecanoyl-lipoteichoic acid synthesis n=24 linked glucose substituted, encoded by 435590.12.peg.4236.
- Anteisoheptadecanoyllipoteichoic acid (n=24), linked, unsubstituted + 24 UDPglucose <=> Anteisoheptadecanoyllipoteichoic acid (n=24), linked, glucose substituted + 24 H+ + 24 UDP in the cytosol. Anteisoheptadecanoyl-lipoteichoic acid synthesis n=24 linked glucose substituted, encoded by 435590.12.peg.4236.
- Isotetradecanoyllipoteichoic acid (n=24), linked, unsubstituted + 24 UDPglucose <=> 24 H+ + Isotetradecanoyllipoteichoic acid (n=24), linked, glucose substituted + 24 UDP in the cytosol. Isotetradecanoyl-lipoteichoic acid synthesis n=24 linked glucose substituted, encoded by 435590.12.peg.4236.
- Isopentadecanoyllipoteichoic acid (n=24), linked, unsubstituted + 24 UDPglucose <=> 24 H+ + Isopentadecanoyllipoteichoic acid (n=24), linked, glucose substituted + 24 UDP in the cytosol. Isopentadecanoyl-lipoteichoic acid synthesis n=24 linked glucose substituted, encoded by 435590.12.peg.4236.
- Isohexadecanoyllipoteichoic acid (n=24), linked, unsubstituted + 24 UDPglucose <=> 24 H+ + Isohexadecanoyllipoteichoic acid (n=24), linked, glucose substituted + 24 UDP in the cytosol. Isohexadecanoyl-lipoteichoic acid synthesis n=24 linked glucose substituted, encoded by 435590.12.peg.4236.
- Isoheptadecanoyllipoteichoic acid (n=24), linked, unsubstituted + 24 UDPglucose <=> 24 H+ + Isoheptadecanoyllipoteichoic acid (n=24), linked, glucose substituted + 24 UDP in the cytosol. Isoheptadecanoyl-lipoteichoic acid synthesis n=24 linked glucose substituted, encoded by 435590.12.peg.4236.
- Myristoyllipoteichoic acid (n=24), linked, unsubstituted + 24 UDP-N-acetyl-alpha-D-glucosamine(2-) <=> 24 H+ + Myristoyllipoteichoic acid (n=24), linked, N-acetyl-D-glucosamine + 24 UDP in the cytosol. myristoyl-lipoteichoic acid synthesis (n=24), linked, N-acetylglucosamine substituted (EC 2.7.8.-), encoded by 435590.12.peg.1647 or 435590.12.peg.1854 or 435590.12.peg.752.
- Palmitoyllipoteichoic acid (n=24), linked, unsubstituted + 24 UDP-N-acetyl-alpha-D-glucosamine(2-) <=> 24 H+ + Palmitoyllipoteichoic acid (n=24), linked, N-acetyl-D-glucosamine + 24 UDP in the cytosol. palmitoyl-lipoteichoic acid synthesis (n=24), linked, N-acetylglucosamine substituted (EC 2.7.8.-), encoded by 435590.12.peg.1647 or 435590.12.peg.1854 or 435590.12.peg.752.
- Stearoyllipoteichoic acid (n=24), linked, unsubstituted + 24 UDP-N-acetyl-alpha-D-glucosamine(2-) <=> 24 H+ + Stearoyllipoteichoic acid (n=24), linked, N-acetyl-D-glucosamine + 24 UDP in the cytosol. stearoyl-lipoteichoic acid synthesis (n=24), linked, N-acetylglucosamine substituted (EC 2.7.8.-), encoded by 435590.12.peg.1647 or 435590.12.peg.1854 or 435590.12.peg.752.
- Anteisopentadecanoyllipoteichoic acid (n=24), linked, unsubstituted + 24 UDP-N-acetyl-alpha-D-glucosamine(2-) <=> Anteisopentadecanoyllipoteichoic acid (n=24), linked, N-acetyl-D-glucosamine + 24 H+ + 24 UDP in the cytosol. anteisopentadecanoyl-lipoteichoic acid synthesis (n=24), linked, N-acetylglucosamine substituted (EC 2.7.8.-), encoded by 435590.12.peg.1647 or 435590.12.peg.1854 or 435590.12.peg.752.
- Anteisoheptadecanoyllipoteichoic acid (n=24), linked, unsubstituted + 24 UDP-N-acetyl-alpha-D-glucosamine(2-) <=> Anteisoheptadecanoyllipoteichoic acid (n=24), linked, N-acetyl-D-glucosamine + 24 H+ + 24 UDP in the cytosol. anteisoheptadecanoyl-lipoteichoic acid synthesis (n=24), linked, N-acetylglucosamine substituted (EC 2.7.8.-), encoded by 435590.12.peg.1647 or 435590.12.peg.1854 or 435590.12.peg.752.
- Isotetradecanoyllipoteichoic acid (n=24), linked, unsubstituted + 24 UDP-N-acetyl-alpha-D-glucosamine(2-) <=> 24 H+ + Isotetradecanoyllipoteichoic acid (n=24), linked, N-acetyl-D-glucosamine + 24 UDP in the cytosol. isotetradecanoyl-lipoteichoic acid synthesis (n=24), linked, N-acetylglucosamine substituted (EC 2.7.8.-), encoded by 435590.12.peg.1647 or 435590.12.peg.1854 or 435590.12.peg.752.
- Isopentadecanoyllipoteichoic acid (n=24), linked, unsubstituted + 24 UDP-N-acetyl-alpha-D-glucosamine(2-) <=> 24 H+ + Isopentadecanoyllipoteichoic acid (n=24), linked, N-acetyl-D-glucosamine + 24 UDP in the cytosol. isopentadecanoyl-lipoteichoic acid synthesis (n=24), linked, N-acetylglucosamine substituted (EC 2.7.8.-), encoded by 435590.12.peg.1647 or 435590.12.peg.1854 or 435590.12.peg.752.
- Isohexadecanoyllipoteichoic acid (n=24), linked, unsubstituted + 24 UDP-N-acetyl-alpha-D-glucosamine(2-) <=> 24 H+ + Isohexadecanoyllipoteichoic acid (n=24), linked, N-acetyl-D-glucosamine + 24 UDP in the cytosol. isohexadecanoyl-lipoteichoic acid synthesis (n=24), linked, N-acetylglucosamine substituted (EC 2.7.8.-), encoded by 435590.12.peg.1647 or 435590.12.peg.1854 or 435590.12.peg.752.
- Isoheptadecanoyllipoteichoic acid (n=24), linked, unsubstituted + 24 UDP-N-acetyl-alpha-D-glucosamine(2-) <=> 24 H+ + Isoheptadecanoyllipoteichoic acid (n=24), linked, N-acetyl-D-glucosamine + 24 UDP in the cytosol. isoheptadecanoyl-lipoteichoic acid synthesis (n=24), linked, N-acetylglucosamine substituted (EC 2.7.8.-), encoded by 435590.12.peg.1647 or 435590.12.peg.1854 or 435590.12.peg.752.
- 45 UDP-N-acetyl-D-galactosamine(2-) + 45 UDP-D-glucuronate <=> 45 H+ + teichuronic acid (GlcA + GalNac, 45 repeating unit) + 45 UDP + 45 UMP in the cytosol. teichuronic acid n=45 unlinked GalNAc-GlcA repeated, encoded by 435590.12.peg.4293.
- H+ + NADPH + UDP-N-acetyl-3-O-(1-carboxyvinyl)-D-glucosamine => NADP+ + UDP-N-acetylmuramate in the cytosol. UDP-N-acetylenolpyruvoylglucosamine reductase (EC 1.1.1.158), encoded by 435590.12.peg.2389.
- L-alanine + ATP + UDP-N-acetylmuramate => ADP + H+ + phosphate + UDP-N-acetylmuramoyl-L-alanine in the cytosol. UDP-N-acetylmuramoyl-L-alanine synthetase (EC 6.3.2.8), encoded by 435590.12.peg.1498.
- ATP + D-Glutamate + UDP-N-acetylmuramoyl-L-alanine => ADP + H+ + phosphate + UDP-N-acetylmuramoyl-L-alanyl-D-glutamate in the cytosol. UDP-N-acetylmuramoyl-L-alanyl-D-glutamate synthetase (EC 6.3.2.9), encoded by 435590.12.peg.1501.
- meso-2,6-Diaminoheptanedioate + ATP + UDP-N-acetylmuramoyl-L-alanyl-D-glutamate => ADP + H+ + phosphate + UDP-N-acetylmuramoyl-L-alanyl-D-gamma-glutamyl-meso-2,6-diaminopimelate in the cytosol. UDP-N-acetylmuramoyl-L-alanyl-D-glutamyl-meso-2,6-diaminopimelate synthetase (EC 6.3.2.13), encoded by 435590.12.peg.1503.
- D-Alanyl-D-alanine + ATP + UDP-N-acetylmuramoyl-L-alanyl-D-gamma-glutamyl-meso-2,6-diaminopimelate => ADP + H+ + phosphate + UDP-N-acetylmuramoyl-L-alanyl-D-glutamyl-meso-2,6-diaminopimeloyl-D-alanyl-D-alanine in the cytosol. UDP-N-acetylmuramoyl-L-alanyl-D-glutamyl-meso-2,6-diaminopimeloyl-D-alanyl-D-alanine synthetase (EC 6.3.2.15), encoded by 435590.12.peg.548 or 435590.12.peg.1891.
- Undecaprenyl phosphate + UDP-N-acetylmuramoyl-L-alanyl-D-glutamyl-meso-2,6-diaminopimeloyl-D-alanyl-D-alanine => Undecaprenyl-diphospho-N-acetylmuramoyl-L-alanyl-D-glutamyl-meso-2,6-diaminopimeloyl-D-alanyl-D-alanine + UMP in the cytosol. phospho-N-acetylmuramoyl-pentapeptide-transferase (meso-2,6-diaminopimelate) (EC 2.7.8.13), encoded by 435590.12.peg.1502.
- UDP-N-acetyl-alpha-D-glucosamine(2-) + Undecaprenyl-diphospho-N-acetylmuramoyl-L-alanyl-D-glutamyl-meso-2,6-diaminopimeloyl-D-alanyl-D-alanine => H+ + Undecaprenyl-diphospho-N-acetylmuramoyl-(N-acetylglucosamine)-L-ala-D-glu-meso-2,6-diaminopimeloyl-D-ala-D-ala + UDP in the cytosol. UDP-N-acetylglucosamine-N-acetylmuramyl-(pentapeptide)pyrophosphoryl-undecaprenol N-acetylglucosamine transferase (EC 2.4.1.227), encoded by 435590.12.peg.1499.
- ATP + Ammonium + Undecaprenyl-diphospho-N-acetylmuramoyl-(N-acetylglucosamine)-L-ala-D-glu-meso-2,6-diaminopimeloyl-D-ala-D-ala => ADP + H+ + phosphate + Undecaprenyl-diphospho-N-acetylmuramoyl-(N-acetylglucosamine)-L-alanyl-D-glutaminyl-meso-2,6-diaminopimeloyl-D-alanyl-D-alanine in the cytosol. glutamine synthetase (uaagmda) (EC 6.3.1.2), encoded by 435590.12.peg.3771.
- Peptidoglycan polymer (n-1 subunits) + H+ + Undecaprenyl-diphospho-N-acetylmuramoyl-(N-acetylglucosamine)-L-ala-D-glu-meso-2,6-diaminopimeloyl-D-ala-D-ala => Peptidoglycan polymer (n subunits) + CO2 + Undecaprenyl diphosphate in the cytosol. Peptidoglycan subunit synthesis, no gene assigned.
- H2O + Undecaprenyl diphosphate => H+ + phosphate + Undecaprenyl phosphate in the cytosol. undecaprenyl-diphosphatase (EC 3.6.1.27), encoded by 435590.12.peg.1255.
- UDP-N-acetyl-alpha-D-glucosamine(2-) + Undecaprenyl phosphate => UMP + Undecaprenyl diphospho N-acetyl-glucosamine in the cytosol. UDP-N-acetylglucosamine:undecaprenylphosphate N-acetylglucosamine -1-phosphate transferase (EC 2.7.8.33), encoded by 435590.12.peg.1647 or 435590.12.peg.1854 or 435590.12.peg.752.
- UDP-N-acetylmuramoyl-L-alanyl-gamma-D-glutamyl-L-lysyl-D-alanyl-D-alanine + Undecaprenyl phosphate => Undecaprenyl-diphospho-N-acetylmuramoyl-L-alanyl-gamma-D-glutamyl-L-lysyl-D-alanyl-D-alanine + UMP in the cytosol. phospho-N-acetylmuramoyl-pentapeptide-transferase (gamma-glutamate) (EC 2.7.8.13), encoded by 435590.12.peg.1502.
- Undecaprenyl-diphospho-N-acetylmuramoyl-L-alanyl-gamma-D-glutamyl-L-lysyl-D-alanyl-D-alanine + UDP-N-acetyl-alpha-D-glucosamine(2-) => H+ + Undecaprenyl-diphospho-N-acetylmuramoyl-(N-acetylglucosamine)-L-alanyl-gamma-D-glutamyl-L-lysyl-D-alanyl-D-alanine + UDP in the cytosol. UDP-N-acetylglucosamine-N-acetylmuramyl-(pentapeptide)pyrophosphoryl-undecaprenol N-acetylglucosamine transferase (EC 2.4.1.227), encoded by 435590.12.peg.1499.
- ATP + Ammonium + Undecaprenyl-diphospho-N-acetylmuramoyl-(N-acetylglucosamine)-L-alanyl-gamma-D-glutamyl-L-lysyl-D-alanyl-D-alanine => ADP + H+ + phosphate + Undecaprenyl-diphospho-N-acetylmuramoyl-(N-acetylglucosamine)-L-alanyl-D-isoglutaminyl-L-lysyl-D-alanyl-D-alanine in the cytosol. glutamine synthetase (uaaGgla) (EC 6.3.1.2), encoded by 435590.12.peg.3771.
- 2-Octaprenyl-6-methoxy-1,4-benzoquinone + S-Adenosyl-L-methionine => 2-Octaprenyl-3-methyl-6-methoxy-1,4-benzoquinone + S-Adenosyl-L-homocysteine + H+ in the cytosol. URFGTT (EC 2.1.1.-), encoded by 435590.9.2623_13.peg.

Genes: 435590.12.peg.1647, 435590.12.peg.1854, 435590.12.peg.752, 435590.9.4073_5_4.peg, 435590.12.peg.3771, 435590.12.peg.1502, 435590.9.49_3.peg, 435590.12.peg.4236, 435590.12.peg.4215, 435590.12.peg.2562, 435590.12.peg.4296, 435590.12.peg.4293, 435590.12.peg.1503, 435590.12.peg.1499, 435590.12.peg.1501, 435590.12.peg.1498, 435590.12.peg.2389, 435590.12.peg.1255, 435590.12.peg.548, 435590.12.peg.1891, 435590.9.2623_13.peg